SRR9220659.asm1 (Gibbons-Lab/2021_microbiome_course_data): Membrane Lipid Metabolism
Organism: an organism or community that the file does not name
57 reactions and 22 genes.
The model file names no subsystems; reactions are grouped by the subsystem or pathway that their identifiers have in BiGG, VMH, KEGG or MetaCyc, so a group may be only a fragment of its pathway.

1. Acyl-CoA dehydrogenase (octadecanoyl-CoA)
   FAD + Stearoyl-CoA (n-C18:0CoA) <=> FADH2 + Trans-Octadec-2-enoyl-CoA  (cytosol)
   Genes: k141_183_6 or k141_50_206

2. 3-cis-2-trans-enoyl-CoA isomerase, EC 5.3.3.8
   Octadecenoyl-CoA (n-C18:1CoA) <=> Trans-Octadec-2-enoyl-CoA  (cytosol)
   Genes: k141_155_118 or k141_50_203 or k141_63_5

3. 3-hydroxyacyl-CoA dehydratase (3-hydroxyoctadecanoyl-CoA), EC 4.2.1.134, 4.2.1.17
   (S)-3-Hydroxyoctadecanoyl-CoA <=> H2O + Trans-Octadec-2-enoyl-CoA  (cytosol)
   Genes: k141_155_118 or k141_155_43 or k141_50_203 or k141_63_5

4. 3-cis-2-trans-enoyl-CoA isomerase, EC 5.3.3.8
   Tetradecenoyl-CoA (n-C14:1CoA) <=> Trans-Tetradec-2-enoyl-CoA  (cytosol)
   Genes: k141_155_118 or k141_50_203 or k141_63_5

5. Acyl-CoA dehydrogenase (tetradecanoyl-CoA), EC 1.3.3.6, 1.3.8.7, 1.3.8.8, 1.3.8.9, 1.3.99.-, 1.3.99.3
   FAD + Tetradecanoyl-CoA (n-C14:0CoA) <=> FADH2 + Trans-Tetradec-2-enoyl-CoA  (cytosol)
   Genes: k141_183_6 or k141_50_206

6. 3-hydroxyacyl-CoA dehydratase (3-hydroxytetradecanoyl-CoA), EC 4.2.1.17, 4.2.1.74
   (S)-3-Hydroxytetradecanoyl-CoA <=> H2O + Trans-Tetradec-2-enoyl-CoA  (cytosol)
   Genes: k141_155_118 or k141_155_43 or k141_172_65 or k141_50_203 or k141_63_5

7. 3-cis-2-trans-enoyl-CoA isomerase, EC 5.3.3.8
   Hexadecenoyl-CoA (n-C16:1CoA) <=> Trans-Hexadec-2-enoyl-CoA  (cytosol)
   Genes: k141_155_118 or k141_50_203 or k141_63_5

8. Acyl-CoA dehydrogenase (hexadecanoyl-CoA), EC 1.3.3.6, 1.3.8.7, 1.3.8.8, 1.3.8.9, 1.3.99.-, 1.3.99.3
   FAD + Palmitoyl-CoA (n-C16:0CoA) <=> FADH2 + Trans-Hexadec-2-enoyl-CoA  (cytosol)
   Genes: k141_183_6 or k141_50_206

9. 3-hydroxyacyl-CoA dehydratase (3-hydroxyhexadecanoyl-CoA), EC 4.2.1.17, 4.2.1.74
   (S)-3-Hydroxyhexadecanoyl-CoA <=> H2O + Trans-Hexadec-2-enoyl-CoA  (cytosol)
   Genes: k141_155_118 or k141_155_43 or k141_172_65 or k141_50_203 or k141_63_5

10. 3-ketoacyl-CoA thiolase
   3-Oxododecanoyl-CoA + CoA => Acetyl-CoA + Decanoyl-CoA (n-C10:0CoA)  (cytosol)
   Genes: k141_155_42 or k141_38_157 or k141_63_6

11. Acetyl-CoA C-acetyltransferase, EC 2.3.1.9
   2 Acetyl-CoA <=> Acetoacetyl-CoA + CoA  (cytosol)
   Genes: k141_155_42 or k141_172_156 or k141_38_157 or k141_63_6

12. 3-hydroxyacyl-CoA dehydrogenase (acetoacetyl-CoA), EC 1.1.1.35
   Acetoacetyl-CoA + H+ + NADH <=> (S)-3-Hydroxybutanoyl-CoA + NAD+  (cytosol)
   Genes: k141_133_16 or k141_155_43 or k141_63_5

13. 3-hydroxyacyl-CoA dehydratase (3-hydroxybutanoyl-CoA), EC 4.2.1.150, 4.2.1.17, 4.2.1.55
   (S)-3-Hydroxybutanoyl-CoA <=> Crotonoyl-CoA + H2O  (cytosol)
   Genes: k141_155_118 or k141_155_43 or k141_50_203 or k141_63_5

14. Acyl-CoA dehydrogenase (butanoyl-CoA)
   Crotonoyl-CoA + FADH2 => Butanoyl-CoA + FAD  (cytosol)
   Genes: k141_193_84 or k141_193_88

15. Acetyl-CoA C-acyltransferase (butanoyl-CoA) (r), EC 2.3.1.16, 2.3.1.9
   Acetyl-CoA + Butanoyl-CoA <=> 3-Oxohexanoyl-CoA + CoA  (cytosol)
   Genes: k141_155_42 or k141_172_156 or k141_38_157 or k141_63_6

16. 3-ketoacyl-CoA thiolase
   3-Oxohexanoyl-CoA + CoA => Acetyl-CoA + Butanoyl-CoA  (cytosol)
   Genes: k141_155_42 or k141_38_157 or k141_63_6

17. Acetyl-CoA C-acyltransferase (hexanoyl-CoA) (r), EC 2.3.1.9
   Acetyl-CoA + Hexanoyl-CoA (n-C6:0CoA) <=> 3-Oxooctanoyl-CoA + CoA  (cytosol)
   Genes: k141_155_42 or k141_172_156 or k141_38_157 or k141_63_6

18. 3-ketoacyl-CoA thiolase
   3-Oxooctanoyl-CoA + CoA => Acetyl-CoA + Hexanoyl-CoA (n-C6:0CoA)  (cytosol)
   Genes: k141_155_42 or k141_38_157 or k141_63_6

19. Acetyl-CoA C-acyltransferase (octanoyl-CoA) (r), EC 2.3.1.16, 2.3.1.9
   Acetyl-CoA + Octanoyl-CoA (n-C8:0CoA) <=> 3-Oxodecanoyl-CoA + CoA  (cytosol)
   Genes: k141_155_42 or k141_172_156 or k141_38_157 or k141_63_6

20. 3-ketoacyl-CoA thiolase
   3-Oxodecanoyl-CoA + CoA => Acetyl-CoA + Octanoyl-CoA (n-C8:0CoA)  (cytosol)
   Genes: k141_155_42 or k141_38_157 or k141_63_6

21. Acetyl-CoA C-acyltransferase (decanoyl-CoA) (r), EC 2.3.1.9
   Acetyl-CoA + Decanoyl-CoA (n-C10:0CoA) <=> 3-Oxododecanoyl-CoA + CoA  (cytosol)
   Genes: k141_155_42 or k141_172_156 or k141_38_157 or k141_63_6

22. 3-hydroxyacyl-CoA dehydrogenase (3-oxododecanoyl-CoA), EC 1.1.1.211, 1.1.1.35
   3-Oxododecanoyl-CoA + H+ + NADH <=> (S)-3-Hydroxydodecanoyl-CoA + NAD+  (cytosol)
   Genes: k141_155_43 or k141_63_5

23. 3-hydroxyacyl-CoA dehydratase (3-hydroxydodecanoyl-CoA), EC 4.2.1.17, 4.2.1.74
   (S)-3-Hydroxydodecanoyl-CoA <=> Trans-Dodec-2-enoyl-CoA + H2O  (cytosol)
   Genes: k141_155_118 or k141_155_43 or k141_50_203 or k141_63_5

24. Acyl-CoA dehydrogenase (dodecanoyl-CoA), EC 1.3.3.6, 1.3.8.7, 1.3.8.8, 1.3.99.-, 1.3.99.3
   Dodecanoyl-CoA (n-C12:0CoA) + FAD <=> Trans-Dodec-2-enoyl-CoA + FADH2  (cytosol)
   Genes: k141_183_6 or k141_50_206

25. 3-hydroxyacyl-CoA dehydrogenase (3-oxododecanoyl-CoA), EC 1.1.1.211, 1.1.1.35
   (S)-3-Hydroxydodecanoyl-CoA + NAD+ => 3-Oxododecanoyl-CoA + H+ + NADH  (cytosol)
   Genes: k141_155_43 or k141_63_5

26. Acetyl-CoA C-acyltransferase (dodecanoyl-CoA) (r), EC 2.3.1.16, 2.3.1.9
   Acetyl-CoA + Dodecanoyl-CoA (n-C12:0CoA) <=> 3-Oxotetradecanoyl-CoA + CoA  (cytosol)
   Genes: k141_155_42 or k141_172_156 or k141_38_157 or k141_63_6

27. 3-ketoacyl-CoA thiolase
   3-Oxotetradecanoyl-CoA + CoA => Acetyl-CoA + Dodecanoyl-CoA (n-C12:0CoA)  (cytosol)
   Genes: k141_155_42 or k141_38_157 or k141_63_6

28. Acetyl-CoA C-acyltransferase (tetradecanoyl-CoA) (r), EC 2.3.1.155, 2.3.1.16, 2.3.1.9
   Acetyl-CoA + Tetradecanoyl-CoA (n-C14:0CoA) <=> 3-Oxohexadecanoyl-CoA + CoA  (cytosol)
   Genes: k141_155_42 or k141_172_156 or k141_38_157 or k141_63_6

29. 3-ketoacyl-CoA thiolase
   3-Oxohexadecanoyl-CoA + CoA => Acetyl-CoA + Tetradecanoyl-CoA (n-C14:0CoA)  (cytosol)
   Genes: k141_155_42 or k141_38_157 or k141_63_6

30. Acetyl-CoA acyltransferase (hexadecanoyl-CoA), (r)
   3-Oxooctadecanoyl-CoA + CoA <=> Acetyl-CoA + Palmitoyl-CoA (n-C16:0CoA)  (cytosol)
   Genes: k141_155_42 or k141_172_156 or k141_38_157 or k141_63_6

31. Acetyl-CoA carboxylase, EC 6.4.1.2
   Acetyl-CoA + ATP + Bicarbonate => ADP + H+ + Malonyl CoA + Phosphate  (cytosol)
   Genes: k141_111_231 or k141_111_232 or k141_155_67 or k141_50_347 or (k141_111_231 and k141_111_232) or (k141_111_232 and k141_155_67) or (k141_111_232 and k141_50_347) or (k141_111_231 and k141_111_232 and k141_155_67 and k141_50_347)

32. Malonyl-CoA-ACP transacylase, EC 2.3.1.-, 2.3.1.0, 2.3.1.39, 2.3.1.85, 2.3.1.86
   Acyl carrier protein + Malonyl CoA <=> CoA + Malonyl-[acyl-carrier protein]  (cytosol)
   Genes: k141_139_4 or k141_193_366 or (k141_139_2 and k141_139_4)

33. Acetyl-CoA:oxalate CoA-transferase
   Acetyl-CoA + Oxalate <=> Acetate + Oxalyl-CoA  (cytosol)
   Genes: k141_155_26

34. Acetyl-CoA C-acyltransferase (3-oxovaleryl-CoA)
   Acetyl-CoA + Propanoyl-CoA <=> 3-Ocopentanoyl-CoA + CoA  (cytosol)
   Genes: k141_172_156 or k141_38_157 or k141_63_6

35. 3-hydroxyacyl-CoA dehydrogenase (3-hydroxyacyl-CoA dehydrogenase (3-oxovaleryl-CoA))
   3-Ocopentanoyl-CoA + H+ + NADH <=> 3-Hydroxypentoyl-CoA + NAD+  (cytosol)
   Genes: k141_63_5

36. 3-hydroxyacyl-CoA dehydratase (3-hydroxypentanoyl-CoA)
   3-Hydroxypentoyl-CoA <=> H2O + Pent-2-enoyl-CoA  (cytosol)
   Genes: k141_155_118 or k141_50_203 or k141_63_5

37. 3-hydroxyacyl-CoA dehydrogenase (3-oxohexadecanoyl-CoA), EC 1.1.1.211, 1.1.1.35
   3-Oxohexadecanoyl-CoA + H+ + NADH <=> (S)-3-Hydroxyhexadecanoyl-CoA + NAD+  (cytosol)
   Genes: k141_155_43 or k141_63_5

38. 3-hydroxyacyl-CoA dehydrogenase (3-oxohexadecanoyl-CoA), EC 1.1.1.211, 1.1.1.35
   (S)-3-Hydroxyhexadecanoyl-CoA + NAD+ => 3-Oxohexadecanoyl-CoA + H+ + NADH  (cytosol)
   Genes: k141_155_43 or k141_63_5

39. 3-hydroxyacyl-CoA dehydrogenase (3-oxotetradecanoyl-CoA), EC 1.1.1.211, 1.1.1.35
   3-Oxotetradecanoyl-CoA + H+ + NADH <=> (S)-3-Hydroxytetradecanoyl-CoA + NAD+  (cytosol)
   Genes: k141_155_43 or k141_63_5

40. 3-hydroxyacyl-CoA dehydrogenase (3-oxotetradecanoyl-CoA), EC 1.1.1.211, 1.1.1.35
   (S)-3-Hydroxytetradecanoyl-CoA + NAD+ => 3-Oxotetradecanoyl-CoA + H+ + NADH  (cytosol)
   Genes: k141_155_43 or k141_63_5

41. Acyl-CoA dehydrogenase (octanoyl-CoA), EC 1.3.3.6, 1.3.8.7, 1.3.8.8, 1.3.99.-, 1.3.99.3
   FAD + Octanoyl-CoA (n-C8:0CoA) <=> FADH2 + Trans-Oct-2-enoyl-CoA  (cytosol)
   Genes: k141_183_6 or k141_50_206

42. 3-hydroxyacyl-CoA dehydratase (3-hydroxyoctanoyl-CoA), EC 4.2.1.17, 4.2.1.74
   (S)-3-Hydroxyoctanoyl-CoA <=> H2O + Trans-Oct-2-enoyl-CoA  (cytosol)
   Genes: k141_155_118 or k141_155_43 or k141_172_65 or k141_50_203 or k141_63_5

43. 3-hydroxyacyl-CoA dehydrogenase (3-oxodecanoyl-CoA), EC 1.1.1.211, 1.1.1.35
   3-Oxodecanoyl-CoA + H+ + NADH <=> (S)-3-Hydroxydecanoyl-CoA + NAD+  (cytosol)
   Genes: k141_155_43 or k141_63_5

44. 3-hydroxyacyl-CoA dehydratase (3-hydroxydecanoyl-CoA), EC 4.2.1.17, 4.2.1.74
   (S)-3-Hydroxydecanoyl-CoA <=> Trans-Dec-2-enoyl-CoA + H2O  (cytosol)
   Genes: k141_155_118 or k141_155_43 or k141_172_65 or k141_50_203 or k141_63_5

45. Acyl-CoA dehydrogenase (decanoyl-CoA), EC 1.3.99.3
   Decanoyl-CoA (n-C10:0CoA) + FAD <=> Trans-Dec-2-enoyl-CoA + FADH2  (cytosol)
   Genes: k141_183_6 or k141_50_206

46. 3-hydroxyacyl-CoA dehydrogenase (3-oxodecanoyl-CoA), EC 1.1.1.211, 1.1.1.35
   (S)-3-Hydroxydecanoyl-CoA + NAD+ => 3-Oxodecanoyl-CoA + H+ + NADH  (cytosol)
   Genes: k141_155_43 or k141_63_5

47. Acyl-CoA dehydrogenase (hexanoyl-CoA), EC 1.3.99.3
   FAD + Hexanoyl-CoA (n-C6:0CoA) <=> FADH2 + Trans-Hex-2-enoyl-CoA  (cytosol)
   Genes: k141_183_6 or k141_50_206

48. 3-hydroxyacyl-CoA dehydratase (3-hydroxyhexanoyl-CoA), EC 4.2.1.17, 4.2.1.74
   (S)-3-Hydroxyhexanoyl-CoA <=> H2O + Trans-Hex-2-enoyl-CoA  (cytosol)
   Genes: k141_155_118 or k141_155_43 or k141_172_65 or k141_50_203 or k141_63_5

49. 3-hydroxyacyl-CoA dehydrogenase (3-oxooctanoyl-CoA), EC 1.1.1.211, 1.1.1.35
   3-Oxooctanoyl-CoA + H+ + NADH <=> (S)-3-Hydroxyoctanoyl-CoA + NAD+  (cytosol)
   Genes: k141_155_43 or k141_63_5

50. 3-hydroxyacyl-CoA dehydrogenase (3-oxooctanoyl-CoA), EC 1.1.1.211, 1.1.1.35
   (S)-3-Hydroxyoctanoyl-CoA + NAD+ => 3-Oxooctanoyl-CoA + H+ + NADH  (cytosol)
   Genes: k141_155_43 or k141_63_5

51. Acyl-CoA dehydrogenase (butanoyl-CoA), EC 1.3.3.6, 1.3.8.1, 1.3.8.7, 1.3.99.-, 1.3.99.3
   Butanoyl-CoA + FAD => Crotonoyl-CoA + FADH2  (cytosol)
   Genes: k141_183_6 or k141_50_206

52. 3-hydroxyacyl-CoA dehydrogenase (3-oxohexanoyl-CoA), EC 1.1.1.211, 1.1.1.35
   3-Oxohexanoyl-CoA + H+ + NADH <=> (S)-3-Hydroxyhexanoyl-CoA + NAD+  (cytosol)
   Genes: k141_155_43 or k141_63_5

53. 3-hydroxyacyl-CoA dehydrogenase (3-oxohexanoyl-CoA), EC 1.1.1.211, 1.1.1.35
   (S)-3-Hydroxyhexanoyl-CoA + NAD+ => 3-Oxohexanoyl-CoA + H+ + NADH  (cytosol)
   Genes: k141_155_43 or k141_63_5

54. 3-hydroxyacyl-CoA dehydrogenase (acetoacetyl-CoA), EC 1.1.1.35
   (S)-3-Hydroxybutanoyl-CoA + NAD+ => Acetoacetyl-CoA + H+ + NADH  (cytosol)
   Genes: k141_155_43 or k141_63_5

55. 3-ketoacyl-CoA thiolase, EC 2.3.1.9
   Acetoacetyl-CoA + CoA => 2 Acetyl-CoA  (cytosol)
   Genes: k141_155_42 or k141_38_157 or k141_63_6

56. 3-hydroxyacyl-CoA dehydrogenase (3-oxooctadecanoyl-CoA), peroxisomal, EC 1.1.1.35
   3-Oxooctadecanoyl-CoA + H+ + NADH <=> (S)-3-Hydroxyoctadecanoyl-CoA + NAD+  (cytosol)
   Genes: k141_155_43 or k141_63_5

57. 3-hydroxyacyl-CoA dehydrogenase (3-oxooctadecanoyl-CoA), EC 1.1.1.35
   (S)-3-Hydroxyoctadecanoyl-CoA + NAD+ => 3-Oxooctadecanoyl-CoA + H+ + NADH  (cytosol)
   Genes: k141_155_43 or k141_50_203 or k141_63_5